One subsystem of blankName (saracardoso/Metabolic_Models), a genome-scale metabolic model of Homo sapiens: 106 reactions and 109 genes.

1. MAR03940, EC 1.14.16.1
   O2 + phenylalanine + tetrahydrobiopterin -> dihydrobiopterin + H2O + tyrosine  (cytosol)
   Genes: PAH
   Evidence: PMID 3298976, 4074362 Closed in the default model.

2. MAR06728, EC 1.14.16.2
   O2 + tetrahydrobiopterin + tyrosine -> dihydrobiopterin + H2O + L-dopa  (cytosol)
   Genes: TH Closed in the default model.

3. MAR06730, EC 2.1.1.6
   L-dopa + SAM -> 3-O-methyldopa + H+ + SAH  (cytosol)
   Genes: COMT or LRRC51 or TOMT
   Evidence: PMID 12075857

4. MAR06731, EC 4.1.1.28
   H+ + L-dopa -> CO2 + dopamine  (cytosol)
   Genes: DDC

5. MAR06734
   H2O + salsolinol <-> acetaldehyde + dopamine  (cytosol)
   Evidence: PMID 8891913, 10556560, 8891913, 10556560, 8891913, 10556560

6. MAR06765
   3-methoxytyramine + acetaldehyde -> H2O + N-methylsalsolinol  (cytosol)
   Evidence: PMID 8891913, 10556560, 8891913, 8891913, 10556560, 10556560 Closed in the default model.

7. MAR06741, EC 1.14.17.1
   ascorbate + dopamine + O2 -> dehydroascorbic acid + H2O + noradrenaline  (cytosol)
   Genes: DBH

8. MAR06743, EC 2.1.1.28
   noradrenaline + SAM -> adrenaline + H+ + SAH  (cytosol)
   Genes: PNMT

9. MAR06745, EC 1.4.3.4
   adrenaline + H2O + O2 -> 3,4-dihydroxymandelaldehyde + H2O2 + methylamine  (cytosol)
   Genes: MAOB or MAOA

10. MAR06753, EC 1.2.1.5
   3,4-dihydroxymandelaldehyde + H2O + NAD+ -> 3,4-dihydroxymandelate + 2 H+ + NADH  (cytosol)
   Genes: ALDH3B1 or ALDH3A1 or ALDH3B2 or ALDH1A3
   Evidence: PMID 10424772, 11958479, 3466164 Closed in the default model.

11. MAR06755, EC 2.1.1.6
   3,4-dihydroxymandelate + SAM <-> H+ + SAH + vanillylmandelate  (cytosol)
   Genes: COMT or LRRC51 or TOMT

12. MAR06754, EC 1.2.1.5
   3,4-dihydroxymandelaldehyde + H2O + NADP+ -> 3,4-dihydroxymandelate + 2 H+ + NADPH  (cytosol)
   Genes: ALDH3B1 or ALDH3A1 or ALDH3B2 or ALDH1A3
   Evidence: PMID 11790142, 12604221

13. MAR06756, EC 1.1.1.1
   3,4-dihydroxymandelaldehyde + H+ + NADH <-> 3,4-dihydroxyphenylethyleneglycol + NAD+  (cytosol)
   Genes: ADHFE1 or ADH6 or ADH1A or ADH7 or ADH1B or ADH5 or ADH4 or ADH1C

14. MAR06746, EC 2.1.1.6
   adrenaline + SAM -> H+ + L-metanephrine + SAH  (cytosol)
   Genes: COMT or LRRC51 or TOMT

15. MAR06747, EC 1.4.3.4
   H2O + L-metanephrine + O2 -> 3-methoxy-4-hydroxyphenylglycolaldehyde + H2O2 + methylamine  (cytosol)
   Genes: MAOB or MAOA Closed in the default model.

16. MAR06748, EC 1.2.1.5
   3-methoxy-4-hydroxyphenylglycolaldehyde + H2O + NAD+ -> 2 H+ + NADH + vanillylmandelate  (cytosol)
   Genes: ALDH3B1 or ALDH3A1 or ALDH3B2 or ALDH1A3
   Evidence: PMID 17379813, 18621017 Closed in the default model.

17. MAR06749, EC 1.2.1.5
   3-methoxy-4-hydroxyphenylglycolaldehyde + H2O + NADP+ -> 2 H+ + NADPH + vanillylmandelate  (cytosol)
   Genes: ALDH3B1 or ALDH3A1 or ALDH3B2 or ALDH1A3
   Evidence: PMID 17379813, 18621017 Closed in the default model.

18. MAR06750, EC 2.1.1.6
   noradrenaline + SAM -> H+ + normetanephrine + SAH  (cytosol)
   Genes: COMT or LRRC51 or TOMT

19. MAR06751, EC 1.4.3.4
   H2O + normetanephrine + O2 -> 3-methoxy-4-hydroxyphenylglycolaldehyde + H+ + H2O2 + NH3  (cytosol)
   Genes: MAOB or MAOA Closed in the default model.

20. MAR06752, EC 1.4.3.4
   H2O + noradrenaline + O2 -> 3,4-dihydroxymandelaldehyde + H+ + H2O2 + NH3  (cytosol)
   Genes: MAOB or MAOA

21. MAR06758, EC 1.4.3.4, 1.4.3.6, 1.4.3.21, 1.4.3.22
   dopamine + H2O + O2 -> 3,4-dihydroxyphenylacetaldehyde + H+ + H2O2 + NH3  (cytosol)
   Genes: AOC1 or MAOB or AOC3 or AOC2 or MAOA

22. MAR06760, EC 1.2.1.5
   3,4-dihydroxyphenylacetaldehyde + H2O + NAD+ -> 3,4-dihydroxyphenylacetate + 2 H+ + NADH  (cytosol)
   Genes: ALDH3B1 or ALDH3A1 or ALDH3B2 or ALDH1A3

23. MAR06762, EC 2.1.1.6
   3,4-dihydroxyphenylacetate + SAM -> H+ + homovanillate + SAH  (cytosol)
   Genes: COMT or LRRC51 or TOMT Closed in the default model.

24. MAR06761, EC 1.2.1.5
   3,4-dihydroxyphenylacetaldehyde + H2O + NADP+ -> 3,4-dihydroxyphenylacetate + 2 H+ + NADPH  (cytosol)
   Genes: ALDH3B1 or ALDH3A1 or ALDH3B2 or ALDH1A3 Closed in the default model.

25. MAR06763, EC 2.1.1.6
   dopamine + SAM -> 3-methoxytyramine + H+ + SAH  (cytosol)
   Genes: COMT or LRRC51 or TOMT

26. MAR06764, EC 1.4.3.4
   3-methoxytyramine + H2O + O2 -> 3-methoxy-4-hydroxyphenylacetaldehyde + H+ + H2O2 + NH3  (cytosol)
   Genes: MAOB or MAOA

27. MAR06766, EC 1.2.1.5
   3-methoxy-4-hydroxyphenylacetaldehyde + H2O + NAD+ -> 2 H+ + homovanillate + NADH  (cytosol)
   Genes: ALDH3B1 or ALDH3A1 or ALDH3B2 or ALDH1A3
   Evidence: PMID 17379813, 18621017

28. MAR06767, EC 1.2.1.5
   3-methoxy-4-hydroxyphenylacetaldehyde + H2O + NADP+ -> 2 H+ + homovanillate + NADPH  (cytosol)
   Genes: ALDH3B1 or ALDH3A1 or ALDH3B2 or ALDH1A3
   Evidence: PMID 1898068 Closed in the default model.

29. MAR06807
   6,7-dihydroxy-1,2,3,4-tetrahydroisoquinoline + H2O <-> dopamine + formaldehyde  (cytosol)
   Evidence: PMID 8891913

30. MAR06808, EC 1.11.1.7
   dopamine + H2O2 -> dopamine-O-quinone + 2 H2O  (cytosol)
   Genes: PRDX6 or EPX or PXDN or PXDNL or LPO
   Evidence: PMID 9164836 Closed in the default model.

31. MAR06813, EC 1.11.1.7, 1.11.1.8, 1.11.2.2
   dopamine-O-quinone + H2O2 -> dopaminochrome + H+ + 2 H2O  (cytosol)
   Genes: MPO or TPO or PRDX6 or EPX or LPO Closed in the default model.

32. MAR06817, EC 1.6.5.5
   dopaminochrome + H+ + NADPH -> leukoaminochrome + NADP+  (cytosol)
   Genes: CRYZ
   Evidence: PMID 9164836 Closed in the default model.

33. MAR06729, EC 1.14.18.1
   2 H+ + O2 + tyrosine -> H2O + L-dopa  (cytosol)
   Genes: TYR Closed in the default model.

34. MAR06768, EC 2.6.1.1, 2.6.1.5, 2.6.1.57
   AKG + tyrosine -> 4-hydroxyphenylpyruvate + glutamate  (cytosol)
   Genes: GOT1 or GOT2 or TAT
   Evidence: PMID 15865, 3207426, 4396841, 7719646, 7999802

35. MAR06772, EC 1.13.11.27
   4-hydroxyphenylpyruvate + O2 -> CO2 + homogentisate  (cytosol)
   Genes: HPD
   Evidence: PMID 2014797, 3037254, 4627454 Closed in the default model.

36. MAR06774, EC 1.13.11.5
   homogentisate + O2 -> 4-maleylacetoacetate + H+  (cytosol)
   Genes: HGD
   Evidence: PMID 7705358, 9244427

37. MAR06776, EC 5.2.1.2
   4-maleylacetoacetate -> fumarylacetoacetate  (cytosol)
   Genes: GSTZ1

38. MAR06778, EC 3.7.1.2
   fumarylacetoacetate + H2O -> acetoacetate + fumarate + H+  (cytosol)
   Genes: FAH
   Evidence: PMID 8364576

39. MAR06782, EC 1.1.1.222, 1.1.1.237
   4-hydroxyphenylpyruvate + H+ + NADH -> 4-hydroxyphenyllactate + NAD+  (cytosol) Closed in the default model.

40. MAR06783
   4-hydroxyphenyllactate -> 4-coumarate + H2O  (cytosol)

41. MAR06784, EC 6.2.1.12
   4-coumarate + ATP + CoA -> 4-coumaroyl-CoA + AMP + PPi  (cytosol)

42. MAR06785
   4-coumaroyl-CoA + CoA + H2O + NAD+ -> 4-hydroxybenzoyl-CoA + acetyl-CoA + H+ + NADH  (cytosol)

43. MAR06786, EC 3.1.2.23
   4-hydroxybenzoyl-CoA + H2O -> 4-hydroxybenzoate + CoA + H+  (cytosol)

44. MAR04222, EC 2.6.1.7
   4-hydroxy-2-quinolinecarboxylic acid + glutamate + H2O <-> AKG + kynurenine  (cytosol)
   Genes: AADAT or KYAT3 or KYAT1
   Evidence: PMID 10756023, 10756023

45. MAR04244, EC 2.6.1.7
   3-hydroxy-L-kynurenine + AKG -> 4-(2-amino-3-hydroxyphenyl)-2,4-dioxobutanoate + glutamate  (cytosol)
   Genes: AADAT or KYAT3 or KYAT1
   Evidence: PMID 1017797 Closed in the default model.

46. MAR04245
   4-(2-amino-3-hydroxyphenyl)-2,4-dioxobutanoate -> H2O + xanthurenate  (cytosol)
   Evidence: PMID 18124509, 6027578 Closed in the default model.

47. MAR04246, EC 2.6.1.7
   3-hydroxy-L-kynurenine + AKG <-> glutamate + H2O + xanthurenate  (cytosol)
   Genes: AADAT or KYAT3 or KYAT1
   Evidence: PMID 10559215, 8908429

48. MAR06725, EC 2.6.1.1, 2.6.1.5, 2.6.1.57
   AKG + phenylalanine <-> glutamate + phenylpyruvate  (cytosol)
   Genes: GOT1 or GOT2 or TAT

49. MAR06726, EC 1.13.11.27
   O2 + phenylpyruvate -> 2-hydroxyphenylacetate + CO2  (cytosol)
   Genes: HPD

50. MAR04220, EC 1.14.13.9
   3-hydroxy-L-kynurenine + H2O + NADP+ <-> H+ + kynurenine + NADPH + O2  (cytosol)
   Genes: KMO

51. MAR04224, EC 3.7.1.3
   H2O + kynurenine -> alanine + anthranilate + H+  (cytosol)
   Genes: KYNU
   Evidence: PMID 12850267, 2243296, 2732805, 377059, 501446, 6027578, 6466295

52. MAR06720
   2 H+ + kynurenine + UDP-glucuronate -> 3-hydroxykynurenine-O-beta-D-glucoside + UDP  (cytosol) Closed in the default model.

53. MAR06721, EC 3.5.4.-
   3-hydroxykynurenine-O-beta-D-glucoside + NADH -> 4-(2-amino-3-hydroxyphenyl)-4-oxobutanoic acid-O-glucoside + NAD+ + NH3  (cytosol)
   Evidence: PMID 10409626 Closed in the default model.

54. MAR06770, EC 1.4.3.2
   H2O + O2 + tyrosine -> 4-hydroxyphenylpyruvate + H+ + H2O2 + NH3  (cytosol)
   Genes: IL4I1
   Evidence: PMID 15865, 3207426, 4396841, 7719646, 7999802 Closed in the default model.

55. MAR06787, EC 4.1.1.28
   H+ + tyrosine -> CO2 + tyramine  (cytosol)
   Genes: DDC

56. MAR06789, EC 1.4.3.4, 1.4.3.21
   H2O + O2 + tyramine -> 4-hydroxyphenylacetaldehyde + H+ + H2O2 + NH3  (cytosol)
   Genes: AOC1 or MAOB or AOC3 or AOC2 or MAOA

57. MAR06790, EC 1.2.1.5
   4-hydroxyphenylacetaldehyde + H2O + NAD+ -> 4-hydroxyphenylacetate + 2 H+ + NADH  (cytosol)
   Genes: ALDH3B1 or ALDH3A1 or ALDH3B2 or ALDH1A3

58. MAR06791, EC 1.2.1.5
   4-hydroxyphenylacetaldehyde + H2O + NADP+ -> 4-hydroxyphenylacetate + 2 H+ + NADPH  (cytosol)
   Genes: ALDH3B1 or ALDH3A1 or ALDH3B2 or ALDH1A3 Closed in the default model.

59. MAR06874, EC 1.14.18.1
   O2 + tyrosine -> H2O + L-dopaquinone  (cytosol)
   Genes: TYR Closed in the default model.

60. MAR06876
   2-carboxy-2,3-dihydro-5,6-dihydroxyindole + L-dopaquinone -> L-dopa + L-dopachrome  (cytosol)
   Evidence: PMID 11744399 Closed in the default model.

61. MAR06888, EC 5.3.3.12
   L-dopachrome -> 5,6-dihydroxyindole-2-carboxylate  (cytosol)
   Genes: DCT Closed in the default model.

62. MAR04214, EC 1.13.11.11, 1.13.11.52
   O2 + tryptophan -> L-formylkynurenine  (cytosol)
   Genes: IDO1 or TDO2 or IDO2
   Evidence: PMID 10564724, 446865, 7514170 Closed in the default model.

63. MAR04216, EC 3.5.1.49, 3.5.1.9
   H2O + L-formylkynurenine -> formate + H+ + kynurenine  (cytosol)
   Genes: AFMID Closed in the default model.

64. MAR04218, EC 3.7.1.3
   H2O + L-formylkynurenine -> alanine + formylanthranilate + H+  (cytosol)
   Genes: KYNU
   Evidence: PMID 11354681, 162555, 17334708, 1772066 Closed in the default model.

65. MAR04219, EC 3.5.1.9
   formylanthranilate + H2O -> anthranilate + formate + H+  (cytosol)
   Genes: AFMID
   Evidence: PMID 4140137, 4190298 Closed in the default model.

66. MAR04225, EC 3.7.1.3
   3-hydroxy-L-kynurenine + H2O -> 3-hydroxyanthranilate + alanine  (cytosol)
   Genes: KYNU

67. MAR04231, EC 4.1.1.45
   2-amino-3-carboxymuconate semialdehyde + H+ -> 2-aminomuconate semialdehyde + CO2  (cytosol)
   Genes: ACMSD
   Evidence: PMID 12140278

68. MAR04232
   2-aminomuconate semialdehyde <-> H+ + H2O + picolinic acid  (cytosol)
   Evidence: PMID 9291104

69. MAR04233, EC 1.2.1.32
   2-aminomuconate semialdehyde + H2O + NAD+ -> 2-aminomuconate + 2 H+ + NADH  (cytosol) Closed in the default model.

70. MAR04235, EC 1.5.1.-
   2-aminomuconate + H2O + NADPH -> 2-oxoadipate + NADP+ + NH3  (cytosol) Closed in the default model.

71. MAR04242, EC 1.3.8.6
   glutaryl-CoA + H+ + ubiquinone -> CO2 + crotonyl-CoA + ubiquinol  (mitochondria)
   Genes: GCDH
   Evidence: PMID 3081514

72. MAR04243, EC 1.3.8.6
   FAD + glutaryl-CoA + H+ -> CO2 + crotonyl-CoA + FADH2  (mitochondria)
   Genes: GCDH

73. MAR06707, EC 4.1.1.28
   H+ + tryptophan -> CO2 + tryptamine  (cytosol)
   Genes: DDC

74. MAR06713, EC 1.4.3.4, 1.4.3.22
   H2O + O2 + tryptamine -> H+ + H2O2 + indole-3-acetaldehyde + NH3  (cytosol)
   Genes: AOC1 or MAOB or MAOA

75. MAR06714, EC 1.2.1.3
   H2O + indole-3-acetaldehyde + NAD+ -> 2 H+ + indoleacetate + NADH  (cytosol)
   Genes: ALDH3A2 or ALDH2 or ALDH1B1 or ALDH9A1 or ALDH7A1

76. MAR06716, EC 1.13.11.52
   5-hydroxy-L-tryptophan + O2 -> 5-hydroxy-N-formylkynurenine  (cytosol)
   Genes: IDO1 or IDO2 Closed in the default model.

77. MAR06717, EC 3.5.1.9
   5-hydroxy-N-formylkynurenine + H2O -> 5-hydroxykynurenine + formate + H+  (cytosol)
   Genes: AFMID Closed in the default model.

78. MAR06718, EC 4.1.1.28
   5-hydroxykynurenine + H+ -> 5-hydroxykynurenamine + CO2  (cytosol)
   Genes: DDC Closed in the default model.

79. MAR06719, EC 1.4.3.4
   5-hydroxykynurenamine + O2 -> 4,6-dihydroxyquinoline + H+ + H2O2 + NH3  (cytosol)
   Genes: MAOB or MAOA Closed in the default model.

80. MAR06736, EC 2.1.1.6
   salsolinol + SAM -> H+ + N-methylsalsolinol + SAH  (cytosol)
   Genes: COMT or LRRC51 or TOMT
   Evidence: PMID 10556560, 8891913, 10556560, 8891913, 10556560, 8891913, 10556560, 8891913 Closed in the default model.

81. MAR06738
   H2O + salsolinol-1-carboxylate -> dopamine + pyruvate  (cytosol)
   Evidence: PMID 10556560, 10556560, 8891914, 8891914, 8891914, 10556560 Closed in the default model.

82. MAR06740, EC 4.1.1.28
   salsolinol-1-carboxylate -> 1,2-dehydrosalsolinol + CO2 + 2 H+  (cytosol)
   Genes: DDC
   Evidence: PMID 10556560, 8891913, 10556560, 8891913, 10556560, 8891913, 10556560, 8891913 Closed in the default model.

83. MAR06742
   4,6,7-trihydroxy-1,2,3,4-tetrahydroisoquinoline + H2O -> formaldehyde + noradrenaline  (cytosol)
   Evidence: PMID 8891913 Closed in the default model.

84. MAR06811, EC 2.5.1.18
   5-S-glutathionyl-dopamine -> dopamine-O-quinone + GSH  (cytosol)
   Genes: MGST1 or GSTO2 or GSTP1 or MGST2 or GSTT2 or GSTZ1 or GSTT2B or GSTM1 or GSTM5 or GSTM3 or MGST3 or GSTO1 or HPGDS or GSTM4 or GSTA4 or GSTA3 or GSTA5 or GSTK1 or GSTM2 or GSTA1 or GSTA2
   Evidence: PMID 9164836, 10903891 Closed in the default model.

85. MAR06849, EC 1.97.1.10
   3,5-diiodo-L-thyronine + NADPH -> 3-monoiodo-L-thyronine + iodide + NADP+  (endoplasmic reticulum)
   Genes: DIO2 or DIO1 Closed in the default model.

86. MAR06841, EC 1.97.1.10
   3,5-diiodo-L-thyronine + iodide + NADP+ -> NADPH + triiodothyronine  (endoplasmic reticulum)
   Genes: DIO2 or DIO1 Closed in the default model.

87. MAR06875
   2-carboxy-2,3-dihydro-5,6-dihydroxyindole + H+ -> L-dopaquinone  (cytosol)
   Evidence: PMID 11744399 Closed in the default model.

88. MAR06877
   5-S-cysteinyldopa -> cysteine + L-dopaquinone  (cytosol)
   Evidence: PMID 8931873, 8819121, 8819121, 8931873, 8819121, 8931873 Closed in the default model.

89. MAR06883, EC 2.5.1.18
   5-S-glutathionyl-L-dopa -> GSH + L-dopaquinone  (cytosol)
   Genes: MGST1 or GSTO2 or GSTP1 or MGST2 or GSTT2 or GSTZ1 or GSTT2B or GSTM1 or GSTM5 or GSTM3 or MGST3 or GSTO1 or HPGDS or GSTM4 or GSTA4 or GSTA3 or GSTA5 or GSTK1 or GSTM2 or GSTA1 or GSTA2
   Evidence: PMID 10903891, 10903891, 10903891, 10903891 Closed in the default model.

90. MAR07628, EC 1.11.1.7
   O2 + phenylalanine -> 2-phenylacetamide + CO2 + H2O  (cytosol)
   Genes: PRDX6 or EPX or PXDN or PXDNL or LPO

91. MAR07756, EC 3.5.1.4
   2-phenylacetamide + H2O -> H+ + NH3 + phenylacetate  (cytosol)
   Genes: FAAH2

92. MAR08794
   ATP + CoA + phenylacetate -> AMP + phenylacetyl-CoA + PPi  (cytosol)

93. MAR08795
   glutamine + phenylacetyl-CoA -> CoA + phenylacetylglutamine  (cytosol)

94. MAR08796, EC 2.3.1.13
   glycine + phenylacetyl-CoA -> CoA + H+ + phenylacetylglycine  (cytosol)
   Genes: GLYAT Closed in the default model.

95. MAR08539, EC 1.14.16.1
   O2 + phenylalanine + tetrahydrobiopterin -> 4alpha-hydroxytetrahydrobiopterin + tyrosine  (cytosol)
   Genes: PAH Closed in the default model.

96. MAR06826, EC 1.97.1.10, 1.97.1.11
   3,3-diiodo-L-thyronine + iodide + NADP+ <-> NADPH + triiodothyronine  (cytosol)
   Genes: DIO3 or DIO2 or DIO1

97. MAR06854, EC 1.97.1.10
   iodide + NADP+ + triiodothyronine <-> NADPH + thyroxine  (cytosol)
   Genes: DIO2 or DIO1

98. MAR06829, EC 2.8.2.-
   3,3-diiodo-L-thyronine + PAPS -> 3,3-diiodo-L-thyronine-4-O-sulfate + H+ + PAP  (cytosol)
   Genes: NDST1 or UST or CHST10 or CHST8 or SULT4A1 or CHST5 or HS6ST1 or NDST4 or CHST4 or CHST7 or HS2ST1 or CHST9 or GAL3ST2 or NDST3 or NDST2 or HS6ST2 or SULT1B1 or CHST2 or GAL3ST3 or CHST6 or HS6ST3 or GAL3ST4 or SULT1C4 or SULT1C2
   Evidence: PMID 10199779, 9463486, 8767510, 11397879, 12039030 Closed in the default model.

99. MAR06831, EC 3.1.6.2
   3,3-diiodo-L-thyronine-4-O-sulfate + H2O -> 3,3-diiodo-L-thyronine + H+ + sulfate  (cytosol)
   Genes: STS
   Evidence: PMID 8767510, 2765556, 7263841, 11861502, 3988241 Closed in the default model.

100. MAR06834, EC 1.97.1.10
   3,3-diiodo-L-thyronine + iodide + NADP+ <-> NADPH + reverse triiodthyronine  (cytosol)
   Genes: DIO2 or DIO1

101. MAR06838, EC 2.8.2.-
   PAPS + reverse triiodthyronine -> 3,5,3-triiodothyronine-4-sulfate + H+ + PAP  (cytosol)
   Genes: SULT1B1 or SULT1C2
   Evidence: PMID 10199779, 9463486, 8767510, 11397879, 12039030 Closed in the default model.

102. MAR06839, EC 3.1.6.2
   3,5,3-triiodothyronine-4-sulfate + H2O -> H+ + reverse triiodthyronine + sulfate  (cytosol)
   Genes: STS
   Evidence: PMID 3988241, 8767510, 2765556, 7263841, 11861502 Closed in the default model.

103. MAR06844, EC 2.8.2.-
   3,5-diiodo-L-thyronine + PAPS -> 3,5-diiodo-L-thyronine-4-O-sulfate + H+ + PAP  (cytosol)
   Genes: SULT1B1 or SULT1C2
   Evidence: PMID 10199779, 9463486, 8767510, 11397879, 12039030 Closed in the default model.

104. MAR06845, EC 3.1.6.2
   3,5-diiodo-L-thyronine-4-O-sulfate + H2O -> 3,5-diiodo-L-thyronine + H+ + sulfate  (cytosol)
   Genes: STS
   Evidence: PMID 3988241, 8767510, 2765556, 7263841, 11861502 Closed in the default model.

105. MAR06850, EC 2.8.2.-
   3-monoiodo-L-thyronine + PAPS -> 3-monoiodo-L-thyronine-4-O-sulfate + H+ + PAP  (cytosol)
   Genes: SULT1B1 or SULT1C2
   Evidence: PMID 10199779, 9463486, 8767510, 11397879, 12039030 Closed in the default model.

106. MAR06851, EC 3.1.6.2
   3-monoiodo-L-thyronine-4-O-sulfate + H2O -> 3-monoiodo-L-thyronine + H+ + sulfate  (cytosol)
   Genes: STS
   Evidence: PMID 3988241, 8767510, 2765556, 7263841, 11861502 Closed in the default model.

Genes: PAH, IDO1, TDO2, IDO2, AFMID, KYNU, KMO, AADAT, KYAT3, KYAT1, ACMSD, GCDH, DDC, AOC1, MAOB, MAOA, ALDH3A2, ALDH2, ALDH1B1, ALDH9A1, ALDH7A1, GOT1, GOT2, TAT, HPD, TH, TYR, COMT, LRRC51, TOMT, DBH, PNMT, ALDH3B1, ALDH3A1, ALDH3B2, ALDH1A3, ADHFE1, ADH6, ADH1A, ADH7, ADH1B, ADH5, ADH4, ADH1C, AOC3, AOC2, IL4I1, HGD, GSTZ1, FAH, PRDX6, EPX, PXDN, PXDNL, LPO, MGST1, GSTO2, GSTP1, MGST2, GSTT2, GSTT2B, GSTM1, GSTM5, GSTM3, MGST3, GSTO1, HPGDS, GSTM4, GSTA4, GSTA3, GSTA5, GSTK1, GSTM2, GSTA1, GSTA2, MPO, TPO, CRYZ, DIO3, DIO2, DIO1, NDST1, UST, CHST10, CHST8, SULT4A1, CHST5, HS6ST1, NDST4, CHST4, CHST7, HS2ST1, CHST9, GAL3ST2, NDST3, NDST2, HS6ST2, SULT1B1, CHST2, GAL3ST3, CHST6, HS6ST3, GAL3ST4, SULT1C4, SULT1C2, STS, DCT, FAAH2, GLYAT

Subsystem: Phenylalanine, tyrosine and tryptophan biosynthesis